One subsystem of mko_add_c0_from_modelseed (xinlia/BuildGEM), a genome-scale metabolic model of Methylomonas koyamae: 22 reactions.
The model file names no subsystems; reactions are grouped by the subsystem or pathway that their identifiers have in BiGG, VMH, KEGG or MetaCyc, so a group may be only a fragment of its pathway.

1. 3-Phospho-D-glycerate:NAD+ 2-oxidoreductase, EC 1.1.1.95
   NAD + 3-Phosphoglycerate ⇌ 3-Phosphonooxypyruvate + NADH + H+  (cytosol)

2. 3-Phosphoserine:2-oxoglutarate aminotransferase, EC 2.6.1.52
   phosphoserine + 2-Oxoglutarate ⇌ L-Glutamate + 3-Phosphonooxypyruvate  (cytosol)

3. Glycine:2-oxoglutarate aminotransferase, EC 2.6.1.4, 2.6.1.44
   2-Oxoglutarate + Glycine ⇌ L-Glutamate + Glyoxalate  (cytosol)

4. L-Serine:glyoxylate aminotransferase, EC 2.6.1.45
   L-Serine + Glyoxalate ⇌ Hydroxypyruvate + Glycine  (cytosol)

5. 5,10-Methylenetetrahydrofolate:glycine hydroxymethyltransferase, EC 2.1.2.1
   H2O + Glycine + 5-10-Methylenetetrahydrofolate ⇌ L-Serine + Tetrahydrofolate  (cytosol)

6. L-Serine:pyruvate aminotransferase, EC 2.6.1.51
   Pyruvate + L-Serine ⇌ L-Alanine + Hydroxypyruvate  (cytosol)

7. L-serine ammonia-lyase, EC 4.2.1.13, 4.3.1.17, 4.3.1.19
   L-Serine → NH3 + Pyruvate  (cytosol)

8. CDP-diacylglycerol:L-serine 3-phosphatidyltransferase, EC 2.7.8.8
   CDP-diacylglycerol + L-Serine → ps_BS + CMP + H+  (cytosol)

9. L-serine hydro-lyase [adding 1-C-(indol-3-yl)glycerol 3-phosphate; L-tryptophan and glyceraldehyde-3-phosphate-forming], EC 4.2.1.20
   Indoleglycerol phosphate + L-Serine → L-Tryptophan + H2O + Glyceraldehyde3-phosphate  (cytosol)

10. S-aminomethyldihydrolipoylprotein:(6S)-tetrahydrofolate aminomethyltransferase (ammonia-forming), EC 2.1.2.10
   Tetrahydrofolate + S-Aminomethyldihydrolipoylprotein → Dihydrolipolprotein + NH3 + 5-10-Methylenetetrahydrofolate  (cytosol)

11. dihydrolipoylprotein:NAD+ oxidoreductase, EC 1.8.1.4
   NAD + Dihydrolipolprotein → NADH + H+ + Lipoylprotein  (cytosol)

12. glycine:lipoylprotein oxidoreductase (decarboxylating and acceptor-aminomethylating), EC 1.4.4.2
   Lipoylprotein + Glycine + H+ → S-Aminomethyldihydrolipoylprotein + CO2  (cytosol)

13. L-threonine acetaldehyde-lyase (glycine-forming), EC 4.1.2.5
   L-Threonine ⇌ Glycine + Acetaldehyde  (cytosol)

14. L-Allothreonine acetaldehyde-lyase, EC 4.1.2.48, 4.1.2.49, 4.1.2.5
   L-Allothreonine ⇌ Glycine + Acetaldehyde  (cytosol)

15. ATP:L-aspartate 4-phosphotransferase, EC 2.7.2.4
   ATP + L-Aspartate → 4-Phospho-L-aspartate + ADP  (cytosol)

16. O-phospho-L-serine phosphohydrolase, EC 3.1.3.3
   H2O + phosphoserine → Phosphate + L-Serine  (cytosol)

17. O-phospho-L-homoserine phosphate-lyase (adding water;L-threonine-forming), EC 4.2.3.1, 4.2.99.2
   O-Phospho-L-homoserine + H2O → Phosphate + L-Threonine  (cytosol)

18. L-threonine ammonia-lyase (2-oxobutanoate-forming), EC 4.3.1.19
   L-Threonine → 2-Oxobutyrate + NH3  (cytosol)

19. L-Homoserine:NAD+ oxidoreductase, EC 1.1.1.3
   L-Homoserine + NAD ⇌ NADH + H+ + L-Aspartate4-semialdehyde  (cytosol)

20. L-Aspartate-4-semialdehyde:NADP+ oxidoreductase (phosphorylating), EC 1.2.1.11
   L-Aspartate4-semialdehyde + NADP + Phosphate → NADPH + H+ + 4-Phospho-L-aspartate  (cytosol)

21. L-Homoserine:NADP+ oxidoreductase, EC 1.1.1.3
   NADP + L-Homoserine ⇌ NADPH + H+ + L-Aspartate4-semialdehyde  (cytosol)

22. Aminoacetone:oxygen oxidoreductase(deaminating)(flavin-containing), EC 1.4.3.21, 1.4.3.4
   Aminoacetone + H2O + O2 → 2-Oxopropanal + NH3 + H2O2  (cytosol)

Subsystem: Glycine, serine and threonine metabolism